Gut microbiome atlas model msp_1286: Sphingolipid metabolism
Organism: [Acidaminococcus] sp. CAG:917 (metagenomic species pangenome msp_1286)
4 reactions.
The model file names no subsystems; reactions are grouped by the subsystem or pathway that their identifiers have in BiGG, VMH, KEGG or MetaCyc, so a group may be only a fragment of its pathway.

1. beta-D-Galactosyl-1,4-beta-D-glucosylceramide galactohydrolase (rxn02409), EC 3.2.1.23
   H2O + LacCer => beta D-Galactose + Glucocerebroside  (cytosol)

2. Acylneuraminyl hydrolase (rxn02821), EC 3.2.1.18
   H2O + GM4 => Neu5Ac + Cerebroside  (cytosol)

3. beta-D-Galactosyl-1,4-beta-D-glucosylceramide galactohydrolase (rxn11567), EC 3.2.1.23
   H2O + LacCer => Galactose + Glucocerebroside  (cytosol)

4. Digalactosylceramide galactohydrolase (rxn11587), EC 3.2.1.22
   H2O + Digalactosylceramide => Galactose + Cerebroside  (cytosol)